One subsystem of lane122s000524_shovill (franciscozorrilla/soil_auxo), a genome-scale metabolic model of an organism or community that the file does not name: 15 reactions and 17 genes.
The model file names no subsystems; reactions are grouped by the subsystem or pathway that their identifiers have in BiGG, VMH, KEGG or MetaCyc, so a group may be only a fragment of its pathway.

- Adenosine 5'-phosphosulfate + ATP -> ADP + H+ + 3'-Phosphoadenylyl sulfate in the cytosol. Adenylyl-sulfate kinase (EC 2.7.1.25), encoded by contig00001_34.
- 3'-Phosphoadenylyl sulfate + Reduced thioredoxin -> 2 H+ + Adenosine 3',5'-bisphosphate + Sulfite + Oxidized thioredoxin in the cytosol. Phosphoadenylyl-sulfate reductase (thioredoxin) (EC 1.8.4.8), encoded by contig00001_32 or contig00006_256 or contig00008_167.
- H2O + Adenosine 3',5'-bisphosphate -> AMP + Phosphate in the cytosol. 3',5'-bisphosphate nucleotidase (EC 3.1.3.7, 3.1.3.97), no gene assigned.
- Cys Gly + H2O -> L-Cysteine + Glycine in the cytosol. Alanyl aminopeptidase (cys-gly) (EC 3.4.11.1, 3.4.11.2, 3.4.11.23, 3.4.13.-, 3.4.13.18), encoded by contig00001_1017 or contig00002_644 or contig00008_226.
- L-Cysteine + H2O -> Hydrogen sulfide + Ammonium + Pyruvate in the cytosol. Cysteine Desulfhydrase (EC 4.4.1.1, 4.4.1.28, 4.4.1.8), encoded by contig00002_896 or contig00003_460.
- O-Acetyl-L-serine + Hydrogen sulfide -> Acetate + L-Cysteine + H+ in the cytosol. Cysteine synthase (EC 2.5.1.47, 2.5.1.65), encoded by contig00001_387 or contig00004_342.
- L-Cysteine <-> L-Alanine + Sulfur in the cytosol. Cysteine desulfurase, encoded by contig00002_890.
- 2-Oxoglutarate + L-Cysteine -> L-Glutamate + Mercaptopyruvate in the cytosol. Cysteine transaminase (EC 2.6.1.1, 2.6.1.3), no gene assigned.
- Hydrogen cyanide + Mercaptopyruvate -> H+ + Pyruvate + Thiocyanate in the cytosol. 3-mercaptopyruvate sulfurtransferase (EC 2.8.1.2), encoded by contig00001_186.
- O-Acetyl-L-serine + Hydrogen sulfide -> Acetate + L-Cysteine + H+ in the cytosol. Cysteine synthase (EC 2.5.1.47, 2.5.1.65), encoded by contig00018_10.
- D-Cysteine + H2O -> Hydrogen sulfide + Ammonium + Pyruvate in the cytosol. D-cysteine desulfhydrase (EC 4.4.1.15), encoded by contig00003_460.
- Acetyl-CoA + L-Serine <-> O-Acetyl-L-serine + CoA in the cytosol. Serine O-acetyltransferase (EC 2.3.1.30), encoded by contig00008_111 or contig00017_11.
- O-Acetyl-L-serine + Reduced thioredoxin + Thiosulfate -> Acetate + L-Cysteine + H+ + Sulfite + Oxidized thioredoxin in the cytosol. Cysteine synthase  Thiosulfate (EC 2.5.1.47, 2.5.1.49, 4.2.99.8), encoded by contig00018_10.
- O-Acetyl-L-serine + Thiosulfate -> Acetate + S-Sulfo-L-cysteine in the cytosol. O-acetyl-L-serine sulfhydrylase (EC 2.5.1.47), encoded by contig00002_508 or contig00018_10.
- 2 Reduced glutathione + S-Sulfo-L-cysteine -> L-Cysteine + Oxidized glutathione + H+ + Sulfite in the cytosol. S-sulfo-L-cysteine sulfite lyase, no gene assigned.

Genes: contig00001_34, contig00018_10, contig00001_1017, contig00002_644, contig00008_226, contig00003_460, contig00002_896, contig00002_890, contig00001_387, contig00004_342, contig00001_186, contig00001_32, contig00006_256, contig00008_167, contig00008_111, contig00017_11, contig00002_508

Subsystem: Cysteine Metabolism